A KEGG organism pathway
Organism: Paraburkholderia graminis (Prokaryotes > Bacteria > Betaproteobacteria > Paraburkholderia) (part 3 of 3)
Derived from the reference map by orthology, which does not show that the pathway is active here.

[Further reactions]
- S-Adenosylmethioninamine + Putrescine <=> Spermidine. S-Adenosylmethioninamine + Putrescine <=> 5'-Methylthioadenosine + Spermidine (R01920, EC 2.5.1.16). Catalysed by spermidine synthase: CUJ91_15330.
- sn-Glycerol 3-phosphate <=> Glycerone phosphate. sn-Glycerol 3-phosphate + NAD+ <=> Glycerone phosphate + NADH + H+ (R00842, EC 1.1.1.94). Catalysed by glycerol-3-phosphate dehydrogenase (NAD(P)+): CUJ91_01675.
- sn-Glycerol 3-phosphate <=> Glycerone phosphate. sn-Glycerol 3-phosphate + NADP+ <=> Glycerone phosphate + NADPH + H+ (R00844, EC 1.1.1.94). Catalysed by glycerol-3-phosphate dehydrogenase (NAD(P)+): CUJ91_01675.
- sn-Glycerol 3-phosphate <=> Glycerone phosphate. sn-Glycerol 3-phosphate + FAD <=> Glycerone phosphate + FADH2 (R00848, EC 1.1.5.3). Catalysed by glycerol-3-phosphate dehydrogenase: CUJ91_14990.
- sn-Glycerol 3-phosphate <=> 1-Acyl-sn-glycerol 3-phosphate. Acyl phosphate + sn-Glycerol 3-phosphate <=> 1-Acyl-sn-glycerol 3-phosphate + Orthophosphate (R12241, EC 2.3.1.275). Catalysed by acyl phosphate:glycerol-3-phosphate acyltransferase: CUJ91_14440.
- D-Ribulose 5-phosphate <=> D-Xylulose 5-phosphate (R01529, EC 5.1.3.1). Catalysed by ribulose-phosphate 3-epimerase: CUJ91_15865, rpe (CUJ91_21455), CUJ91_31820.
- 2-Polyprenyl-6-methoxyphenol <=> 2-Polyprenyl-6-methoxy-1,4-benzoquinone. 2-Polyprenyl-6-methoxyphenol + Oxygen <=> 2-Polyprenyl-6-methoxy-1,4-benzoquinone + H2O (R08773, EC 1.14.13.-). Catalysed by 2-octaprenyl-6-methoxyphenol hydroxylase: CUJ91_15080.
- 2-Polyprenyl-6-methoxy-1,4-benzoquinone <=> 2-Polyprenyl-3-methyl-6-methoxy-1,4-benzoquinone. 2-Polyprenyl-6-methoxy-1,4-benzoquinone + S-Adenosyl-L-methionine <=> 2-Polyprenyl-3-methyl-6-methoxy-1,4-benzoquinone + S-Adenosyl-L-homocysteine (R08774). Catalysed by demethylmenaquinone methyltransferase / 2-methoxy-6-polyprenyl-1,4-benzoquinol methylase: CUJ91_02200.
- 2-Polyprenyl-3-methyl-6-methoxy-1,4-benzoquinone <=> 2-Polyprenyl-3-methyl-5-hydroxy-6-methoxy-1,4-benzoquinone. 2-Polyprenyl-3-methyl-6-methoxy-1,4-benzoquinone + Reduced acceptor + Oxygen <=> 2-Polyprenyl-3-methyl-5-hydroxy-6-methoxy-1,4-benzoquinone + Acceptor + H2O (R08775, EC 1.14.13.-). Catalysed by 3-demethoxyubiquinol 3-hydroxylase: CUJ91_15770.
- D-Fructose 1,6-bisphosphate <=> Glycerone phosphate + D-Glyceraldehyde 3-phosphate (R01068, EC 4.1.2.13). Catalysed by fructose-bisphosphate aldolase, class I: CUJ91_23255; fructose-bisphosphate aldolase, class II: CUJ91_14780, CUJ91_21450.
- D-Glyceraldehyde 3-phosphate <=> Glycerone phosphate (R01015, EC 5.3.1.1). Catalysed by triosephosphate isomerase (TIM): CUJ91_05860.
- D-Glyceraldehyde 3-phosphate <=> 3-Phospho-D-glyceroyl phosphate. D-Glyceraldehyde 3-phosphate + Orthophosphate + NAD+ <=> 3-Phospho-D-glyceroyl phosphate + NADH + H+ (R01061, EC 1.2.1.12). Catalysed by glyceraldehyde 3-phosphate dehydrogenase (phosphorylating): gap (CUJ91_15320).
- D-Glyceraldehyde 3-phosphate + D-Fructose 6-phosphate <=> D-Erythrose 4-phosphate + D-Xylulose 5-phosphate. D-Fructose 6-phosphate + D-Glyceraldehyde 3-phosphate <=> D-Erythrose 4-phosphate + D-Xylulose 5-phosphate (R01067, EC 2.2.1.1). Catalysed by transketolase: tkt (CUJ91_15325), CUJ91_19000, CUJ91_19005, tkt (CUJ91_21445), tkt (CUJ91_23165), CUJ91_30620, CUJ91_30625.
- D-Glyceraldehyde 3-phosphate + Sedoheptulose 7-phosphate <=> D-Xylulose 5-phosphate + D-Ribose 5-phosphate. Sedoheptulose 7-phosphate + D-Glyceraldehyde 3-phosphate <=> D-Ribose 5-phosphate + D-Xylulose 5-phosphate (R01641, EC 2.2.1.1). Catalysed by transketolase: tkt, CUJ91_19000, CUJ91_19005, CUJ91_30620, CUJ91_30625.
- D-Ribose 5-phosphate <=> 5-Phospho-alpha-D-ribose 1-diphosphate. ATP + D-Ribose 5-phosphate <=> AMP + 5-Phospho-alpha-D-ribose 1-diphosphate (R01049, EC 2.7.6.1). Catalysed by ribose-phosphate pyrophosphokinase: CUJ91_01870.
- D-Ribose 5-phosphate <=> D-Ribulose 5-phosphate (R01056, EC 5.3.1.6). Catalysed by ribose 5-phosphate isomerase A: CUJ91_07585.
- D-Glyceraldehyde 3-phosphate + Sedoheptulose 7-phosphate <=> D-Erythrose 4-phosphate + D-Fructose 6-phosphate. Sedoheptulose 7-phosphate + D-Glyceraldehyde 3-phosphate <=> D-Erythrose 4-phosphate + D-Fructose 6-phosphate (R08575, EC 2.2.1.2). Catalysed by transaldolase: tal (CUJ91_05015).
- D-Fructose 6-phosphate <=> D-Fructose 1,6-bisphosphate. D-Fructose 1,6-bisphosphate + H2O <=> D-Fructose 6-phosphate + Orthophosphate (R00762, EC 3.1.3.11). Catalysed by fructose-1,6-bisphosphatase I / sedoheptulose-1,7-bisphosphatase: CUJ91_21435; fructose-1,6-bisphosphatase I: CUJ91_13750.
- L-2-Aminoadipate <=> 2-Oxoadipate. L-2-Aminoadipate + 2-Oxoglutarate <=> 2-Oxoadipate + L-Glutamate (R01939, EC 2.6.1.39). Catalysed by 2-aminoadipate transaminase: CUJ91_04940, CUJ91_18650.
- 2-Oxoadipate <=> Glutaryl-CoA. 2-Oxoadipate + CoA + NAD+ <=> Glutaryl-CoA + CO2 + NADH + H+ (R01933, EC 1.2.1.-). Catalysed by dihydrolipoyl dehydrogenase: lpdA, CUJ91_28710; 2-oxoglutarate dehydrogenase E2 component (dihydrolipoamide succinyltransferase): CUJ91_10050.
- Glutaryl-CoA <=> Crotonoyl-CoA. Glutaryl-CoA + Electron-transferring flavoprotein <=> Crotonoyl-CoA + Reduced electron-transferring flavoprotein + CO2 (R02488, EC 1.3.8.6). Catalysed by glutaryl-CoA dehydrogenase: CUJ91_02830.
- Indole <=> L-Tryptophan. L-Serine + Indole <=> L-Tryptophan + H2O (R00674, EC 4.2.1.20). Catalysed by tryptophan synthase alpha chain: CUJ91_30800; tryptophan synthase beta chain: trpB.
- Urea <=> Urea-1-carboxylate. ATP + Urea + HCO3- <=> ADP + Orthophosphate + Urea-1-carboxylate (R00774, EC 6.3.4.6). Catalysed by urea/guanidine carboxylase: uca (CUJ91_24575).
- Urea-1-carboxylate <=> CO2. Urea-1-carboxylate + H2O <=> 2 CO2 + 2 Ammonia (R00005, EC 3.5.1.54). Catalysed by allophanate hydrolase: atzF (CUJ91_24580).
- L-Arginine <=> Agmatine. L-Arginine <=> Agmatine + CO2 (R00566, EC 4.1.1.19). Catalysed by arginine decarboxylase: CUJ91_04050.
- Isocitrate <=> Oxalosuccinate. Isocitrate + NADP+ <=> Oxalosuccinate + NADPH + H+ (R01899, EC 1.1.1.42). Catalysed by isocitrate dehydrogenase: CUJ91_14240, CUJ91_29000.
- Oxalosuccinate <=> 2-Oxoglutarate. Oxalosuccinate <=> 2-Oxoglutarate + CO2 (R00268, EC 1.1.1.42). Catalysed by isocitrate dehydrogenase: CUJ91_14240, CUJ91_29000.
- (S)-Malate <=> Fumarate. (S)-Malate <=> Fumarate + H2O (R01082, EC 4.2.1.2). Catalysed by fumarate hydratase, class I: CUJ91_06260; fumarate hydratase, class II: fumC (CUJ91_13190).
- D-Glucose 1-phosphate <=> alpha-D-Glucose 6-phosphate (R00959, EC 5.4.2.2). Catalysed by phosphomannomutase / phosphoglucomutase: CUJ91_03655.
- alpha-D-Glucose 6-phosphate <=> beta-D-Glucose 6-phosphate (R02739, EC 5.3.1.9). Catalysed by glucose-6-phosphate isomerase: CUJ91_08550.
- beta-D-Glucose 6-phosphate <=> D-Glucono-1,5-lactone 6-phosphate. beta-D-Glucose 6-phosphate + NADP+ <=> D-Glucono-1,5-lactone 6-phosphate + NADPH + H+ (R02736, EC 1.1.1.363, 1.1.1.49). Catalysed by glucose-6-phosphate 1-dehydrogenase: zwf (CUJ91_04075), zwf (CUJ91_25625), CUJ91_29720.
- D-Glucono-1,5-lactone 6-phosphate <=> 6-Phospho-D-gluconate. D-Glucono-1,5-lactone 6-phosphate + H2O <=> 6-Phospho-D-gluconate (R02035, EC 3.1.1.31). Catalysed by 6-phosphogluconolactonase: pgl (CUJ91_04070); 6-phosphogluconolactonase: CUJ91_05085, CUJ91_24925, CUJ91_27045.
- 6-Phospho-D-gluconate <=> D-Ribulose 5-phosphate. 6-Phospho-D-gluconate + NADP+ <=> D-Ribulose 5-phosphate + CO2 + NADPH + H+ (R01528, EC 1.1.1.44). Catalysed by 6-phosphogluconate dehydrogenase: CUJ91_19650, gnd (CUJ91_23280).
- 6-Phospho-D-gluconate <=> D-Ribulose 5-phosphate. 6-Phospho-D-gluconate + NAD+ <=> D-Ribulose 5-phosphate + CO2 + NADH + H+ (R10221, EC 1.1.1.343). Catalysed by 6-phosphogluconate dehydrogenase: CUJ91_19650, gnd.
- beta-D-Glucose 6-phosphate <=> D-Glucono-1,5-lactone 6-phosphate. beta-D-Glucose 6-phosphate + NAD+ <=> D-Glucono-1,5-lactone 6-phosphate + NADH + H+ (R10907, EC 1.1.1.363). Catalysed by glucose-6-phosphate 1-dehydrogenase: zwf, CUJ91_29720.
- alpha-D-Glucose 6-phosphate <=> beta-D-Fructose 6-phosphate (R02740, EC 5.3.1.9). Catalysed by glucose-6-phosphate isomerase: CUJ91_08550.
- alpha-D-Glucose 6-phosphate <=> D-Fructose 6-phosphate (R13199, EC 5.3.1.9). Catalysed by glucose-6-phosphate isomerase: CUJ91_08550.
- D-Glucose 1-phosphate <=> D-Glucose 6-phosphate (R08639, EC 5.4.2.2). Catalysed by phosphomannomutase / phosphoglucomutase: CUJ91_03655.
- D-Glucose 6-phosphate <=> D-Glucose. ATP + D-Glucose <=> ADP + D-Glucose 6-phosphate (R00299, EC 2.7.1.2). Catalysed by glucokinase: CUJ91_04065.
- D-Glucono-1,5-lactone <=> D-Gluconic acid. D-Glucono-1,5-lactone + H2O <=> D-Gluconic acid (R01519, EC 3.1.1.17). Catalysed by gluconolactonase: CUJ91_28430, CUJ91_28655, CUJ91_33895.
- D-Gluconic acid <=> 6-Phospho-D-gluconate. ATP + D-Gluconic acid <=> ADP + 6-Phospho-D-gluconate (R01737, EC 2.7.1.12). Catalysed by gluconokinase: CUJ91_15215.
- D-Glucose <=> D-Glucono-1,5-lactone. D-Glucose + Ubiquinone <=> D-Glucono-1,5-lactone + Ubiquinol (R06620, EC 1.1.5.2). Catalysed by quinoprotein glucose dehydrogenase: CUJ91_20345.
- D-Glucose 6-phosphate <=> D-Fructose 6-phosphate (R00771, EC 5.3.1.9). Catalysed by glucose-6-phosphate isomerase: CUJ91_08550.
- 1D-myo-Inositol 3-phosphate <=> myo-Inositol. 1D-myo-Inositol 3-phosphate + H2O <=> myo-Inositol + Orthophosphate (R01187, EC 3.1.3.25). Catalysed by myo-inositol-1(or 4)-monophosphatase: CUJ91_11305.
- myo-Inositol <=> 2,4,6/3,5-Pentahydroxycyclohexanone. myo-Inositol + NAD+ <=> 2,4,6/3,5-Pentahydroxycyclohexanone + NADH + H+ (R01183, EC 1.1.1.18). Catalysed by myo-inositol 2-dehydrogenase / D-chiro-inositol 1-dehydrogenase: CUJ91_12460, iolG (CUJ91_12465), iolG (CUJ91_25140).
- Starch <=> D-Glucose 1-phosphate. Starch + Orthophosphate <=> Amylose + D-Glucose 1-phosphate (R02111, EC 2.4.1.1). Catalysed by glycogen phosphorylase: CUJ91_19690, CUJ91_25245; 4-alpha-glucanotransferase: malQ (CUJ91_30860).
- Starch <=> Maltose + Dextrin. Starch <=> Dextrin + Maltose (R02112, EC 3.2.1.1). Catalysed by maltose alpha-D-glucosyltransferase / alpha-amylase: CUJ91_23380, treS (CUJ91_30880).
- Maltodextrin <=> Maltose. Maltodextrin + H2O <=> Maltose (R11262, EC 3.2.1.1). Catalysed by maltose alpha-D-glucosyltransferase / alpha-amylase: CUJ91_23380, treS.
- alpha,alpha-Trehalose <=> D-Glucose. alpha,alpha-Trehalose + H2O <=> 2 D-Glucose (R00010, EC 3.2.1.28). Catalysed by alpha,alpha-trehalase: treA (CUJ91_22910), CUJ91_23050.
- L-Homoserine <=> O-Succinyl-L-homoserine. Succinyl-CoA + L-Homoserine <=> CoA + O-Succinyl-L-homoserine (R01777, EC 2.3.1.46). Catalysed by homoserine O-acetyltransferase/O-succinyltransferase: CUJ91_00730, CUJ91_07490.
- Succinate <=> Succinyl-CoA. ATP + Succinate + CoA <=> ADP + Orthophosphate + Succinyl-CoA (R00405, EC 6.2.1.5). Catalysed by succinyl-CoA synthetase alpha subunit: CUJ91_14860; succinyl-CoA synthetase beta subunit: CUJ91_14865.
- Succinate <=> Fumarate. Quinone + Succinate <=> Hydroquinone + Fumarate (R02164, EC 1.3.5.1). Catalysed by succinate dehydrogenase flavoprotein subunit: CUJ91_18550, CUJ91_30580; succinate dehydrogenase iron-sulfur subunit: sdhB (CUJ91_18545), sdhB (CUJ91_30585); succinate dehydrogenase cytochrome b subunit: sdhC (CUJ91_18560), sdhC (CUJ91_30570); succinate dehydrogenase membrane anchor subunit: sdhD (CUJ91_18555), sdhD (CUJ91_30575).
- L-Threonine <=> Glycine. L-Threonine <=> Glycine + Acetaldehyde (R00751, EC 4.1.2.48). Catalysed by threonine aldolase: CUJ91_12545, CUJ91_19680.
- L-Threonine <=> 2-Oxobutanoate. L-Threonine <=> 2-Oxobutanoate + Ammonia (R00996, EC 4.3.1.19). Catalysed by threonine dehydratase: ilvA, CUJ91_08320, CUJ91_28305.
- Penicillin <=> Penicilloic acid. Penicillin + H2O <=> Penicilloic acid (R06363, EC 3.5.2.6). Catalysed by beta-lactamase class A: CUJ91_29100.
- Fe-coproporphyrin III <=> Coproporphyrin III. Fe-coproporphyrin III + 2 H+ <=> Coproporphyrin III + Fe2+ (R11329, EC 4.99.1.9). Catalysed by protoporphyrin/coproporphyrin ferrochelatase: CUJ91_02625.
- Aminofructose 6-phosphate <=> Iminoerythrose 4-phosphate. Aminofructose 6-phosphate + D-Ribose 5-phosphate <=> Iminoerythrose 4-phosphate + Sedoheptulose 7-phosphate (R06590, EC 2.2.1.1). Catalysed by transketolase: tkt, CUJ91_19000, CUJ91_19005, CUJ91_30620, CUJ91_30625.
- AMP <=> ADP. ATP + AMP <=> 2 ADP (R00127, EC 2.7.4.3). Catalysed by adenylate kinase: CUJ91_14390.
- IMP <=> 1-(5'-Phosphoribosyl)-5-formamido-4-imidazolecarboxamide. IMP + H2O <=> 1-(5'-Phosphoribosyl)-5-formamido-4-imidazolecarboxamide (R01127, EC 3.5.4.10). Catalysed by phosphoribosylaminoimidazolecarboxamide formyltransferase / IMP cyclohydrolase: purH (CUJ91_15095).
- IMP <=> Xanthosine 5'-phosphate. IMP + NAD+ + H2O <=> Xanthosine 5'-phosphate + NADH + H+ (R01130, EC 1.1.1.205). Catalysed by IMP dehydrogenase: CUJ91_10135.
- Xanthosine 5'-phosphate <=> Xanthine. Xanthosine 5'-phosphate + Diphosphate <=> Xanthine + 5-Phospho-alpha-D-ribose 1-diphosphate (R02142, EC 2.4.2.8). Catalysed by hypoxanthine phosphoribosyltransferase: CUJ91_15560.
- Xanthosine 5'-phosphate <=> Xanthosine. Xanthosine 5'-phosphate + H2O <=> Xanthosine + Orthophosphate (R02719, EC 3.1.3.5). Catalysed by 5'-nucleotidase: CUJ91_02145; 5'/3'-nucleotidase: CUJ91_08145.
- Xanthosine <=> Xanthine. Xanthosine + Orthophosphate <=> Xanthine + alpha-D-Ribose 1-phosphate (R02297, EC 2.4.2.1). Catalysed by purine/pyrimidine-nucleoside phosphorylase: CUJ91_18540.
- L-Asparagine <=> L-Aspartate. L-Asparagine + H2O <=> L-Aspartate + Ammonia (R00485, EC 3.5.1.1). Catalysed by L-asparaginase: CUJ91_07860; L-asparaginase / beta-aspartyl-peptidase: CUJ91_14055.
- Sulfate <=> Adenylyl sulfate. ATP + Sulfate <=> Diphosphate + Adenylyl sulfate (R00529, EC 2.7.7.4). Catalysed by sulfate adenylyltransferase subunit 1: CUJ91_03840; sulfate adenylyltransferase subunit 2: CUJ91_03835.
- N-Acetylornithine <=> L-Ornithine. N-Acetylornithine + H2O <=> Acetate + L-Ornithine (R00669, EC 3.5.1.16). Catalysed by acetylornithine deacetylase: argE (CUJ91_05525), argE (CUJ91_08325).
- Ethanol <=> Acetaldehyde. Ethanol + NADP+ <=> Acetaldehyde + NADPH + H+ (R00746, EC 1.1.1.2). Catalysed by alcohol dehydrogenase (NADP+): CUJ91_10630; alcohol dehydrogenase (NADP+): CUJ91_25525, CUJ91_31465.
- Ethanol <=> Acetaldehyde. Ethanol + NAD+ <=> Acetaldehyde + NADH + H+ (R00754, EC 1.1.1.1). Catalysed by S-(hydroxymethyl)glutathione dehydrogenase / alcohol dehydrogenase: CUJ91_14660, CUJ91_31635; alcohol dehydrogenase, propanol-preferring: CUJ91_26825, CUJ91_32195.
- 5-Phosphoribosylamine <=> 5-Phospho-alpha-D-ribose 1-diphosphate. 5-Phosphoribosylamine + Diphosphate + L-Glutamate <=> L-Glutamine + 5-Phospho-alpha-D-ribose 1-diphosphate + H2O (R01072, EC 2.4.2.14). Catalysed by amidophosphoribosyltransferase: CUJ91_30825.
- L-Leucine <=> 4-Methyl-2-oxopentanoate. L-Leucine + 2-Oxoglutarate <=> 4-Methyl-2-oxopentanoate + L-Glutamate (R01090, EC 2.6.1.42). Catalysed by branched-chain amino acid aminotransferase: CUJ91_14805.
- Butanoyl-CoA <=> Crotonoyl-CoA. Butanoyl-CoA + NAD+ <=> Crotonoyl-CoA + NADH + H+ (R01171, EC 1.3.1.44). Catalysed by enoyl-[acyl-carrier protein] reductase / trans-2-enoyl-CoA reductase (NAD+): CUJ91_08935.
- Butanoyl-CoA <=> Crotonoyl-CoA. Butanoyl-CoA + FAD <=> FADH2 + Crotonoyl-CoA (R01175, EC 1.3.8.1, 1.3.8.7). Catalysed by butyryl-CoA dehydrogenase: CUJ91_01285; acyl-CoA dehydrogenase: CUJ91_05995.
- Phenyllactate <=> Phenylpyruvate. Phenyllactate + NAD+ <=> Phenylpyruvate + NADH + H+ (R01370, EC 1.1.1.237). Catalysed by hydroxycarboxylate dehydrogenase B: CUJ91_22670.
- Phenyllactate <=> Phenylpyruvate. Phenyllactate + NADP+ <=> Phenylpyruvate + NADPH + H+ (R01371, EC 1.1.1.237). Catalysed by hydroxycarboxylate dehydrogenase B: CUJ91_22670.
- alpha-D-Glucose <=> beta-D-Glucose (R01602, EC 5.1.3.3). Catalysed by aldose 1-epimerase: CUJ91_15385, CUJ91_18750, CUJ91_23410.
- beta-D-Glucose <=> beta-D-Glucose 6-phosphate. ATP + beta-D-Glucose <=> ADP + beta-D-Glucose 6-phosphate (R01600, EC 2.7.1.2). Catalysed by glucokinase: CUJ91_04065.
- beta-D-Glucose <=> beta-D-Glucose 6-phosphate. Polyphosphate + beta-D-Glucose <=> Polyphosphate + beta-D-Glucose 6-phosphate (R02187, EC 2.7.1.63). Catalysed by polyphosphate glucokinase: CUJ91_29715.
- Apo-[acyl-carrier protein] <=> Acyl-carrier protein. CoA + Apo-[acyl-carrier protein] <=> Adenosine 3',5'-bisphosphate + Acyl-carrier protein (R01625, EC 2.7.8.7). Catalysed by holo-[acyl-carrier protein] synthase: CUJ91_12925.
- alpha-D-Glucose <=> alpha-D-Glucose 6-phosphate. ATP + alpha-D-Glucose <=> ADP + alpha-D-Glucose 6-phosphate (R01786, EC 2.7.1.2). Catalysed by glucokinase: CUJ91_04065.
- alpha-D-Glucose <=> alpha-D-Glucose 6-phosphate. Polyphosphate + alpha-D-Glucose <=> Polyphosphate + alpha-D-Glucose 6-phosphate (R02189, EC 2.7.1.63). Catalysed by polyphosphate glucokinase: CUJ91_29715.
- N-Acetylornithine <=> N-Acetyl-L-glutamate 5-semialdehyde. N-Acetylornithine + 2-Oxoglutarate <=> N-Acetyl-L-glutamate 5-semialdehyde + L-Glutamate (R02283, EC 2.6.1.11). Catalysed by acetylornithine/N-succinyldiaminopimelate aminotransferase: CUJ91_14090.
- Prunasin <=> Mandelonitrile. Prunasin + H2O <=> Mandelonitrile + D-Glucose (R02558, EC 3.2.1.21). Catalysed by beta-glucosidase: CUJ91_21805.
- (R,R)-Butane-2,3-diol <=> (R)-Acetoin. (R,R)-Butane-2,3-diol + NAD+ <=> (R)-Acetoin + NADH + H+ (R02946, EC 1.1.1.4). Catalysed by (R,R)-butanediol dehydrogenase / meso-butanediol dehydrogenase / diacetyl reductase: CUJ91_07370, CUJ91_31760; meso-butanediol dehydrogenase / (S,S)-butanediol dehydrogenase / diacetyl reductase: CUJ91_30660.
- Prunasin <=> Amygdalin. Prunasin + D-Glucose <=> Amygdalin + H2O (R02985, EC 3.2.1.21). Catalysed by beta-glucosidase: CUJ91_21805.
- (S)-3-Hydroxybutanoyl-CoA <=> Crotonoyl-CoA. (S)-3-Hydroxybutanoyl-CoA <=> Crotonoyl-CoA + H2O (R03026, EC 4.2.1.150, 4.2.1.17). Catalysed by enoyl-CoA hydratase: CUJ91_15825; short-chain-enoyl-CoA hydratase: CUJ91_29315.
- (S)-2-Methylbutanoyl-CoA <=> 2-Methylbut-2-enoyl-CoA. (S)-2-Methylbutanoyl-CoA + Acceptor <=> 2-Methylbut-2-enoyl-CoA + Reduced acceptor (R03172, EC 1.3.8.1, 1.3.8.7). Catalysed by butyryl-CoA dehydrogenase: CUJ91_01285; acyl-CoA dehydrogenase: CUJ91_05995.
- (R)-3-(4-Hydroxyphenyl)lactate <=> 3-(4-Hydroxyphenyl)pyruvate. (R)-3-(4-Hydroxyphenyl)lactate + NAD+ <=> 3-(4-Hydroxyphenyl)pyruvate + NADH + H+ (R03337, EC 1.1.1.237). Catalysed by hydroxycarboxylate dehydrogenase B: CUJ91_22670.
- (R)-3-(4-Hydroxyphenyl)lactate <=> 3-(4-Hydroxyphenyl)pyruvate. (R)-3-(4-Hydroxyphenyl)lactate + NADP+ <=> 3-(4-Hydroxyphenyl)pyruvate + NADPH + H+ (R03339, EC 1.1.1.237). Catalysed by hydroxycarboxylate dehydrogenase B: CUJ91_22670.
- (S,S)-Butane-2,3-diol <=> (S)-Acetoin. (S,S)-Butane-2,3-diol + NAD+ <=> (S)-Acetoin + NADH + H+ (R03707, EC 1.1.1.76). Catalysed by meso-butanediol dehydrogenase / (S,S)-butanediol dehydrogenase / diacetyl reductase: CUJ91_30660; meso-butanediol dehydrogenase / (S,S)-butanediol dehydrogenase / diacetyl reductase: CUJ91_08500.
- 5-Phosphoribosylamine <=> 5'-Phosphoribosylglycinamide. ATP + 5-Phosphoribosylamine + Glycine <=> ADP + Orthophosphate + 5'-Phosphoribosylglycinamide (R04144, EC 6.3.4.13). Catalysed by phosphoribosylamine---glycine ligase: CUJ91_04860, CUJ91_05645.
- 5'-Phosphoribosylglycinamide <=> 5'-Phosphoribosyl-N-formylglycinamide. 10-Formyltetrahydrofolate + 5'-Phosphoribosylglycinamide <=> Tetrahydrofolate + 5'-Phosphoribosyl-N-formylglycinamide (R04325, EC 2.1.2.2). Catalysed by phosphoribosylglycinamide formyltransferase 1: CUJ91_14180.
- 5'-Phosphoribosyl-N-formylglycinamide <=> 2-(Formamido)-N1-(5'-phosphoribosyl)acetamidine. ATP + 5'-Phosphoribosyl-N-formylglycinamide + L-Glutamine + H2O <=> ADP + Orthophosphate + 2-(Formamido)-N1-(5'-phosphoribosyl)acetamidine + L-Glutamate (R04463, EC 6.3.5.3). Catalysed by phosphoribosylformylglycinamidine synthase: CUJ91_08565.
- 2-(Formamido)-N1-(5'-phosphoribosyl)acetamidine <=> Aminoimidazole ribotide. ATP + 2-(Formamido)-N1-(5'-phosphoribosyl)acetamidine <=> ADP + Orthophosphate + Aminoimidazole ribotide (R04208, EC 6.3.3.1). Catalysed by phosphoribosylformylglycinamidine cyclo-ligase: CUJ91_02695.
- Aminoimidazole ribotide <=> 5-Carboxyamino-1-(5-phospho-D-ribosyl)imidazole. ATP + Aminoimidazole ribotide + HCO3- <=> ADP + Orthophosphate + 5-Carboxyamino-1-(5-phospho-D-ribosyl)imidazole (R07404, EC 6.3.4.18). Catalysed by 5-(carboxyamino)imidazole ribonucleotide synthase: CUJ91_14765.
- 5-Carboxyamino-1-(5-phospho-D-ribosyl)imidazole <=> 1-(5-Phospho-D-ribosyl)-5-amino-4-imidazolecarboxylate (R07405, EC 5.4.99.18). Catalysed by 5-(carboxyamino)imidazole ribonucleotide mutase: purE (CUJ91_14770).
- 1-(5-Phospho-D-ribosyl)-5-amino-4-imidazolecarboxylate <=> 1-(5'-Phosphoribosyl)-5-amino-4-(N-succinocarboxamide)-imidazole. ATP + 1-(5-Phospho-D-ribosyl)-5-amino-4-imidazolecarboxylate + L-Aspartate <=> ADP + Orthophosphate + 1-(5'-Phosphoribosyl)-5-amino-4-(N-succinocarboxamide)-imidazole (R04591, EC 6.3.2.6). Catalysed by phosphoribosylaminoimidazole-succinocarboxamide synthase: CUJ91_14775.
- 1-(5'-Phosphoribosyl)-5-amino-4-(N-succinocarboxamide)-imidazole <=> 1-(5'-Phosphoribosyl)-5-amino-4-imidazolecarboxamide. 1-(5'-Phosphoribosyl)-5-amino-4-(N-succinocarboxamide)-imidazole <=> Fumarate + 1-(5'-Phosphoribosyl)-5-amino-4-imidazolecarboxamide (R04559, EC 4.3.2.2). Catalysed by adenylosuccinate lyase: CUJ91_15210.
- 1-(5'-Phosphoribosyl)-5-amino-4-imidazolecarboxamide <=> 1-(5'-Phosphoribosyl)-5-formamido-4-imidazolecarboxamide. 10-Formyltetrahydrofolate + 1-(5'-Phosphoribosyl)-5-amino-4-imidazolecarboxamide <=> Tetrahydrofolate + 1-(5'-Phosphoribosyl)-5-formamido-4-imidazolecarboxamide (R04560, EC 2.1.2.3). Catalysed by phosphoribosylaminoimidazolecarboxamide formyltransferase / IMP cyclohydrolase: purH.
- 5'-Phosphoribosylglycinamide <=> 5'-Phosphoribosyl-N-formylglycinamide. Formate + ATP + 5'-Phosphoribosylglycinamide <=> ADP + Orthophosphate + 5'-Phosphoribosyl-N-formylglycinamide (R06974, EC 6.3.1.21). Catalysed by phosphoribosylglycinamide formyltransferase 2: CUJ91_05100.
- (2S,3S)-3-Hydroxy-2-methylbutanoyl-CoA <=> 2-Methylbut-2-enoyl-CoA. (2S,3S)-3-Hydroxy-2-methylbutanoyl-CoA <=> 2-Methylbut-2-enoyl-CoA + H2O (R04204, EC 4.2.1.17). Catalysed by enoyl-CoA hydratase: CUJ91_15825.
- 2-Octaprenyl-6-methoxy-1,4-benzoquinone <=> 2-Octaprenyl-3-methyl-6-methoxy-1,4-benzoquinone. 2-Octaprenyl-6-methoxy-1,4-benzoquinone + S-Adenosyl-L-methionine <=> 2-Octaprenyl-3-methyl-6-methoxy-1,4-benzoquinone + S-Adenosyl-L-homocysteine (R04990). Catalysed by demethylmenaquinone methyltransferase / 2-methoxy-6-polyprenyl-1,4-benzoquinol methylase: CUJ91_02200.
- Ethanol <=> Acetaldehyde. Ethanol + 2 Ferricytochrome c <=> 2 Ferrocytochrome c + Acetaldehyde + 2 H+ (R05198, EC 1.1.2.8). Catalysed by alcohol dehydrogenase (cytochrome c): CUJ91_28745.
- 2-Octaprenyl-3-methyl-5-hydroxy-6-methoxy-1,4-benzoquinone <=> Ubiquinone-8. 2-Octaprenyl-3-methyl-5-hydroxy-6-methoxy-1,4-benzoquinone + S-Adenosyl-L-methionine <=> Ubiquinone-8 + S-Adenosyl-L-homocysteine (R05614, EC 2.1.1.64). Catalysed by 2-polyprenyl-6-hydroxyphenyl methylase / 3-demethylubiquinone-9 3-methyltransferase: CUJ91_13465.
- Diplopterol <=> Squalene. Squalene + H2O <=> Diplopterol (R07323, EC 4.2.1.129). Catalysed by squalene-hopene/tetraprenyl-beta-curcumene cyclase: shc (CUJ91_29990).
- meso-2,3-Butanediol <=> (S)-Acetoin. meso-2,3-Butanediol + NAD+ <=> (S)-Acetoin + NADH + H+ (R10504, EC 1.1.1.-). Catalysed by (R,R)-butanediol dehydrogenase / meso-butanediol dehydrogenase / diacetyl reductase: CUJ91_07370, CUJ91_31760.
- meso-2,3-Butanediol <=> (R)-Acetoin. meso-2,3-Butanediol + NAD+ <=> (R)-Acetoin + NADH + H+ (R10505, EC 1.1.1.-). Catalysed by meso-butanediol dehydrogenase / (S,S)-butanediol dehydrogenase / diacetyl reductase: CUJ91_30660; meso-butanediol dehydrogenase / (S,S)-butanediol dehydrogenase / diacetyl reductase: CUJ91_08500.
- UDP-glucose <=> D-Glucose 1-phosphate. UTP + D-Glucose 1-phosphate <=> Diphosphate + UDP-glucose (R00289, EC 2.7.7.9). Catalysed by UTP--glucose-1-phosphate uridylyltransferase: galU (CUJ91_08840), galU (CUJ91_12450).
- D-Fructose <=> D-Fructose 6-phosphate. ATP + D-Fructose <=> ADP + D-Fructose 6-phosphate (R00760, EC 2.7.1.4). Catalysed by fructokinase: CUJ91_01125.
- Sucrose <=> D-Fructose. Sucrose + H2O <=> D-Fructose + D-Glucose (R00801, EC 3.2.1.20). Catalysed by alpha-glucosidase: CUJ91_10520, CUJ91_23375.
- UDP-glucose <=> alpha,alpha'-Trehalose 6-phosphate. UDP-glucose + alpha-D-Glucose 6-phosphate <=> UDP + alpha,alpha'-Trehalose 6-phosphate (R02737, EC 2.4.1.15). Catalysed by trehalose 6-phosphate synthase: otsA (CUJ91_04515), otsA (CUJ91_08705), otsA (CUJ91_12825).
- alpha,alpha'-Trehalose 6-phosphate <=> alpha,alpha-Trehalose. alpha,alpha'-Trehalose 6-phosphate + H2O <=> alpha,alpha-Trehalose + Orthophosphate (R02778, EC 3.1.3.12). Catalysed by trehalose 6-phosphate phosphatase: otsB (CUJ91_12830).
- Prephytoene diphosphate <=> all-trans-Phytoene + Diphosphate (R07270, EC 2.5.1.32). Catalysed by 15-cis-phytoene synthase: CUJ91_08375.
- Enzyme N6-(dihydrolipoyl)lysine + NAD+ <=> Enzyme N6-(lipoyl)lysine + NADH + H+ (R07618, EC 1.8.1.4). Catalysed by dihydrolipoyl dehydrogenase: lpdA, CUJ91_28710.

[Other genes on the map]
- CUJ91_13015: phosphate acetyltransferase PlsX [K03621; EC 2.3.1.274]

Name of this pathway: Biosynthesis of secondary metabolites - Paraburkholderia graminis
KEGG pathway pgp01110

[Modules complete in this genome]
- Valine/isoleucine biosynthesis, pyruvate => valine / 2-oxobutanoate => isoleucine (M00019)
- Tryptophan biosynthesis, chorismate => tryptophan (M00023)
- Phenylalanine biosynthesis, chorismate => phenylpyruvate => phenylalanine (M00024)
- Histidine biosynthesis, PRPP => histidine (M00026)
- Glyoxylate cycle (M00012)
- Ubiquinone biosynthesis, prokaryotes, chorismate (+ polyprenyl-PP) => ubiquinol (M00117)
- Pantothenate biosynthesis, valine/L-aspartate => pantothenate (M00119)
- Threonine biosynthesis, aspartate => homoserine => threonine (M00018)
- Heme biosynthesis, plants and bacteria, glutamate => heme (M00121)
- Trehalose biosynthesis, D-glucose-1P => trehalose (M00565)
- Leucine biosynthesis, 2-oxoisovalerate => 2-oxoisocaproate (M00432)
- dTDP-L-Rha biosynthesis, Glc-1P => dTDP-L-Rha (M00793)
